# Homologous recombination - Bradyrhizobium sp. NDS-1
KEGG pathway bran03440
Organism: Bradyrhizobium sp. NDS-1 (Prokaryotes > Bacteria > Alphaproteobacteria > Bradyrhizobium)
Projected from a reference pathway through KEGG orthologs, so not all of it need apply to this organism.
Only part of this genome's gene assignments is listed here.
Class: Genetic Information Processing > Replication and repair

Homologous recombination (HR) is essential for the accurate repair of DNA double-strand breaks (DSBs), potentially lethal lesions. HR takes place in the late S-G2 phase of the cell cycle and involves the generation of a single-stranded region of DNA, followed by strand invasion, formation of a Holliday junction, DNA synthesis using the intact strand as a template, branch migration and resolution. It is investigated that RecA/Rad51 family proteins play a central role. The breast cancer susceptibility protein Brca2 and the RecQ helicase BLM (Bloom syndrome mutated) are tumor suppressors that maintain genome integrity, at least in part, through HR.

[Genes]
- pnp (RX330_00240): polyribonucleotide nucleotidyltransferase [K00962; EC 2.7.7.8]
- ruvC (RX330_31840): crossover junction endodeoxyribonuclease RuvC [K01159; EC 3.1.21.10]
- dnaG (RX330_06350): DNA primase [K02316; EC 2.7.7.101]
- polA (RX330_34150): DNA polymerase I [K02335; EC 2.7.7.7]
- dnaE (RX330_18320): DNA polymerase III subunit alpha [K02337; EC 2.7.7.7]
- dnaN (RX330_00010): DNA polymerase III subunit beta [K02338; EC 2.7.7.7]
- dnaQ (RX330_00985): DNA polymerase III subunit epsilon [K02342; EC 2.7.7.7]
- recA (RX330_14190): recombination protein RecA [K03553]
- recO (RX330_17505): DNA repair protein RecO (recombination protein O) [K03584]
- recF (RX330_00015): DNA replication and repair protein RecF [K03629]
- recN (RX330_07165): DNA repair protein RecN (Recombination protein N) [K03631]
- recQ (RX330_02790): ATP-dependent DNA helicase RecQ [K03654; EC 5.6.2.4]
- recG (RX330_19290): ATP-dependent DNA helicase RecG [K03655; EC 5.6.2.4]
- recJ (RX330_20705): single-stranded-DNA-specific exonuclease [K07462; EC 3.1.-.-]
- addA (RX330_00380): ATP-dependent helicase/nuclease subunit A [K16898; EC 5.6.2.4, 3.1.-.-]
- addB (RX330_00375): ATP-dependent helicase/nuclease subunit B [K16899; EC 5.6.2.4, 3.1.-.-]
